Pyrimidine catabolism in Citrobacter freundii UCI 31
Subsystem of AGORA 1.03 Citrobacter freundii UCI 31, a genome-scale metabolic model of Citrobacter freundii UCI 31. It holds 17 reactions and 12 genes.

- cytosine + Water + proton → Ammonium + uracil in the cytosol. Cytosine Deaminase (EC 3.5.4.1), encoded by g.212102.CDS.3060.
- 5,6-dihydrouracil + Nicotinamide adenine dinucleotide phosphate ⇌ proton + Nicotinamide adenine dinucleotide phosphate - reduced + uracil in the cytosol. Dihydrouracil Dehydrogenase (NADP) (EC 1.3.1.2), encoded by g.212102.CDS.2348.
- hydrogenphosphate + Uridine ⇌ alpha-D-Ribose 1-phosphate + uracil in the cytosol. Pyrimidine-Nucleoside Phosphorylase (Uracil) (EC 2.4.2.2, 2.4.2.3), encoded by g.212102.CDS.4576.
- dCTP + 2 Water → dUMP + Ammonium + Diphosphate in the cytosol. dCTP aminohydrolase (dUMP-forming), encoded by g.212102.CDS.2946.
- dUMP + Water → Deoxyuridine + hydrogenphosphate in the cytosol. 5-Nucleotidase (dUMP) (EC 3.1.3.5, 3.1.3.89), encoded by (g.212102.CDS.796 or g.212102.CDS.4690) or g.212102.CDS.3408.
- 5,6-dihydrouracil + Water → N-carbamoyl-beta-alaninate + proton in the cytosol. Dihydropyrimidinase (5, 6-Dihydrouracil) (EC 3.5.2.2), encoded by g.212102.CDS.944.
- 5,6-dihydrothymine + Water → 3-Ureidoisobutyrate + proton in the cytosol. Dihydropyrimidinase (Dihydrothymine) (EC 3.5.2.2), encoded by g.212102.CDS.944.
- 5,6-dihydrothymine + Nicotinamide adenine dinucleotide phosphate ⇌ proton + Nicotinamide adenine dinucleotide phosphate - reduced + Thymine in the cytosol. Dihydrothymin Dehydrogenase (NADP) (EC 1.3.1.2), encoded by g.212102.CDS.2348.
- hydrogenphosphate + Thymidine ⇌ 2-Deoxy-D-ribose 1-phosphate + Thymine in the cytosol. Thymidine Phosphorylase (EC 2.4.2.2, 2.4.2.4), encoded by g.212102.CDS.319.
- dUTP + Water → dUMP + proton + Diphosphate in the cytosol. DUTP Diphosphatase (EC 3.6.1.-, 3.6.1.23, 3.6.1.9), encoded by g.212102.CDS.4091 or g.212102.CDS.3925.
- 5-Methylcytosine + Water + proton → Ammonium + Thymine in the cytosol. 5-Methylcytosine aminohydrolase, encoded by g.212102.CDS.3060.
- Water + UMP → hydrogenphosphate + Uridine in the cytosol. 5-Nucleotidase (UMP) (EC 3.1.3.5), encoded by g.212102.CDS.4690 or g.212102.CDS.796.
- dCMP + Water → Deoxycytidine + hydrogenphosphate in the cytosol. 5-Nucleotidase (dCMP) (EC 3.1.3.5, 3.1.3.89), encoded by g.212102.CDS.4690 or g.212102.CDS.796.
- Deoxycytidine + Water + proton → Deoxyuridine + Ammonium in the cytosol. Deoxycytidine Deaminase (EC 3.5.4.5), encoded by g.212102.CDS.2946 or g.212102.CDS.531.
- CMP + Water → Cytidine + hydrogenphosphate in the cytosol. 5-Nucleotidase (CMP) (EC 3.1.3.5, 3.1.3.91), encoded by g.212102.CDS.796 or g.212102.CDS.4690.
- Cytidine + Water + proton → Ammonium + Uridine in the cytosol. Cytidine Deaminase (EC 3.5.4.5), encoded by g.212102.CDS.2946 or g.212102.CDS.531.
- dTMP + Water → hydrogenphosphate + Thymidine in the cytosol. 5-Nucleotidase (dTMP) (EC 3.1.3.35, 3.1.3.5, 3.1.3.89), encoded by g.212102.CDS.796 or g.212102.CDS.4690.